Path2Models BMID000000142520: Valine, leucine and isoleucine degradation
Organism: Mycoplasma gallisepticum (strain R(high / passage 156))
4 reactions and 4 genes.
The model assigns no subsystems; reactions are grouped by the KEGG pathway of their KEGG reaction, so a group may be only a fragment of its pathway. Arrows are two-way because the pipeline did not curate directions.

1. R07603, EC 1.2.4.4
   2 H(+) + (S)-3-methyl-2-oxovalerate + Thiamine diphosphate ⇌ CO(2) + 2-Methyl-1-hydroxybutyl-TPP  (intracellular)
   Genes: MGAH_0161

2. R07604, EC 1.2.4.4
   H(+) + [Dihydrolipoyllysine-residue (2-methylpropanoyl)transferase] S-(2-methylbutanoyl)dihydrolipoyllysine + Thiamine diphosphate ⇌ 2-Methyl-1-hydroxybutyl-TPP + Enzyme N6-(lipoyl)lysine  (intracellular)
   Genes: MGAH_0161

3. enzyme N6-(dihydrolipoyl)lysine:NAD+ oxidoreductase, EC 1.8.1.4
   H(+) + NADH(2-) + Enzyme N6-(lipoyl)lysine ⇌ dihydrolipoylprotein + NAD(+)  (intracellular)
   Genes: MGAH_0161 or MGAH_0162 or MGAH_0164 or MGAH_0165

4. (S)-2-methylbutanoyl-CoA:enzyme N6-(dihydrolipoyl)lysine S-(2-methylbutanoyl)transferase, EC 2.3.1.168
   dihydrolipoylprotein + 2-methylbutanoyl-CoA ⇌ CoA + [Dihydrolipoyllysine-residue (2-methylpropanoyl)transferase] S-(2-methylbutanoyl)dihydrolipoyllysine  (intracellular)
   Genes: MGAH_0161

Genes: MGAH_0161, MGAH_0162, MGAH_0164, MGAH_0165